A KEGG organism pathway
Organism: Dokdonia donghaensis (Prokaryotes > Bacteria > Bacteroidota > Dokdonia) (part 2 of 2)
Projected from a reference pathway through KEGG orthologs, so not all of it need apply to this organism.

Further reactions
D-Mannose 1-phosphate <=> GDP-mannose. GTP + D-Mannose 1-phosphate <=> Diphosphate + GDP-mannose (R00885, EC 2.7.7.13). Catalysed by mannose-1-phosphate guanylyltransferase: rfbM (I597_1199).
D-Glyceraldehyde 3-phosphate + Pyruvate <=> 1-Deoxy-D-xylulose 5-phosphate. Pyruvate + D-Glyceraldehyde 3-phosphate <=> 1-Deoxy-D-xylulose 5-phosphate + CO2 (R05636, EC 2.2.1.7). Catalysed by 1-deoxy-D-xylulose-5-phosphate synthase: dxs_1 (I597_1014).
Anthraniloyl-CoA <=> 2-Methylquinolin-4-ol. Anthraniloyl-CoA + 2 Malonyl-CoA <=> 2-Methylquinolin-4-ol + 3 CO2 + 3 CoA (R12049, EC 2.3.1.-). Catalysed by acyl carrier protein: acpP_1 (I597_0576), acpP_2 (I597_1949).
Indoleglycerol phosphate <=> Indole. Indoleglycerol phosphate <=> Indole + D-Glyceraldehyde 3-phosphate (R02340, EC 4.2.1.20). Catalysed by tryptophan synthase alpha chain: trpA; tryptophan synthase beta chain: trpB.
L-Methionine <=> S-Adenosyl-L-methionine. Orthophosphate + Diphosphate + S-Adenosyl-L-methionine <=> ATP + L-Methionine + H2O (R00177, EC 2.5.1.6). Catalysed by S-adenosylmethionine synthetase: metK (I597_0221).
L-Serine <=> O-Acetyl-L-serine. L-Serine + Acetyl-CoA <=> O-Acetyl-L-serine + CoA (R00586, EC 2.3.1.30). Catalysed by serine O-acetyltransferase: cysE_1 (I597_1358), cysE_2 (I597_1532).
Canthaxanthin <=> Phoenicoxanthin. Canthaxanthin + 2 Reduced ferredoxin + H+ + Oxygen <=> Phoenicoxanthin + 2 Oxidized ferredoxin + H2O (R07568, EC 1.14.15.24). Catalysed by beta-carotene 3-hydroxylase: I597_1408.
Phoenicoxanthin <=> Astaxanthin. Phoenicoxanthin + 2 Reduced ferredoxin + H+ + Oxygen <=> Astaxanthin + 2 Oxidized ferredoxin + H2O (R07572, EC 1.14.15.24). Catalysed by beta-carotene 3-hydroxylase: I597_1408.
L-Arogenate <=> L-Phenylalanine. L-Arogenate <=> L-Phenylalanine + H2O + CO2 (R00691, EC 4.2.1.51). Catalysed by prephenate dehydratase: pheA.
L-Histidine => Hercynine. L-Histidine + 3 S-Adenosyl-L-methionine + H+ <=> Hercynine + 3 S-Adenosyl-L-homocysteine (R01169, EC 2.1.1.44). Catalysed by L-histidine Nalpha-methyltransferase: egtD (I597_0250).
trans,trans-Farnesyl diphosphate <=> di-trans,poly-cis-Undecaprenyl diphosphate. trans,trans-Farnesyl diphosphate + 8 Isopentenyl diphosphate <=> di-trans,poly-cis-Undecaprenyl diphosphate + 8 Diphosphate (R06447, EC 2.5.1.31). Catalysed by undecaprenyl diphosphate synthase: ispU (I597_0305).
trans,trans-Farnesyl diphosphate <=> all-trans-Octaprenyl diphosphate. trans,trans-Farnesyl diphosphate + 5 Isopentenyl diphosphate <=> all-trans-Octaprenyl diphosphate + 5 Diphosphate (R09248, EC 2.5.1.90). Catalysed by octaprenyl-diphosphate synthase: sdsA (I597_2813).
Acyl-carrier protein + Malonyl-CoA <=> Malonyl-[acyl-carrier protein]. Malonyl-CoA + Acyl-carrier protein <=> CoA + Malonyl-[acyl-carrier protein] (R01626, EC 2.3.1.39). Catalysed by [acyl-carrier-protein] S-malonyltransferase: fabD (I597_0256).
Acetyl-CoA <=> Malonyl-CoA. ATP + Acetyl-CoA + HCO3- <=> ADP + Orthophosphate + Malonyl-CoA (R00742, EC 6.4.1.2). Catalysed by acetyl-CoA carboxylase, biotin carboxylase subunit: accC (I597_0136); acetyl-CoA carboxylase carboxyl transferase subunit alpha: accA (I597_2861); acetyl-CoA carboxylase carboxyl transferase subunit beta: accD (I597_2810); acetyl-CoA carboxylase biotin carboxyl carrier protein: accB (I597_0137).
Acetaldehyde <=> Acetate. Acetaldehyde + NAD+ + H2O <=> Acetate + NADH + H+ (R00710, EC 1.2.1.3). Catalysed by aldehyde dehydrogenase (NAD+): alkH (I597_2655).
Acetate <=> Acetyl-CoA. ATP + Acetate + CoA <=> AMP + Diphosphate + Acetyl-CoA (R00235, EC 6.2.1.1). Catalysed by acetyl-CoA synthetase: acsA (I597_0378).
Propanoyl-CoA + Acetyl-CoA <=> 2-Methylacetoacetyl-CoA. Propanoyl-CoA + Acetyl-CoA <=> CoA + 2-Methylacetoacetyl-CoA (R00927, EC 2.3.1.16). Catalysed by acetyl-CoA acyltransferase: fadA.
Malonyl-CoA <=> Dodecanoyl-[acyl-carrier protein]. Malonyl-CoA + Acetyl-CoA <=> Dodecanoyl-[acyl-carrier protein] (R11671). Catalysed by 3-oxoacyl-[acyl-carrier protein] reductase: gno_2 (I597_1375), linC (I597_1655), fabG_2 (I597_1988); enoyl-[acyl-carrier protein] reductase I: fabI (I597_2744); [acyl-carrier-protein] S-malonyltransferase: fabD.
L-Aspartate <=> Oxaloacetate. L-Aspartate + 2-Oxoglutarate <=> Oxaloacetate + L-Glutamate (R00355, EC 2.6.1.1). Catalysed by aspartate aminotransferase: I597_1301, aspC.
Oxaloacetate <=> Phosphoenolpyruvate. ATP + Oxaloacetate <=> ADP + Phosphoenolpyruvate + CO2 (R00341, EC 4.1.1.49). Catalysed by phosphoenolpyruvate carboxykinase (ATP): pckA (I597_0834).
Pyruvate <=> Phosphoenolpyruvate. ATP + Pyruvate <=> ADP + Phosphoenolpyruvate (R00200, EC 2.7.1.40). Catalysed by pyruvate kinase: pyk (I597_0571).
Pyruvate <=> Acetyl-CoA. Pyruvate + CoA + NAD+ <=> Acetyl-CoA + CO2 + NADH + H+ (R00209, EC 1.2.1.104). Catalysed by pyruvate dehydrogenase E1 component subunit alpha: acoA (I597_1194); pyruvate dehydrogenase E1 component subunit beta: bfmBAB_1 (I597_0240); dihydrolipoyl dehydrogenase: lpd3, lpdC; pyruvate dehydrogenase E2 component (dihydrolipoyllysine-residue acetyltransferase): pdhC (I597_1195).
Sinapyl alcohol <=> Syringyl lignin (R03919, EC 1.11.1.21). Catalysed by catalase-peroxidase: katG (I597_0431).
L-Tyrosine <=> 3-(4-Hydroxyphenyl)pyruvate. L-Tyrosine + 2-Oxoglutarate <=> 3-(4-Hydroxyphenyl)pyruvate + L-Glutamate (R00734, EC 2.6.1.1, 2.6.1.9). Catalysed by aspartate aminotransferase: I597_1301, aspC; histidinol-phosphate aminotransferase: hisC.
Coniferyl alcohol <=> Guaiacyl lignin (R02596, EC 1.11.1.21). Catalysed by catalase-peroxidase: katG.
4-Coumaryl alcohol <=> p-Hydroxyphenyl lignin (R04007, EC 1.11.1.21). Catalysed by catalase-peroxidase: katG.
all-trans-Neurosporene <=> beta-Zeacarotene (R04801, EC 5.5.1.19). Catalysed by lycopene beta-cyclase: I597_0502.
Dimethylallyl diphosphate <=> tRNA containing 6-isopentenyladenosine. Dimethylallyl diphosphate + tRNA adenine <=> Diphosphate + tRNA containing 6-isopentenyladenosine (R01122, EC 2.5.1.75). Catalysed by tRNA dimethylallyltransferase: miaA (I597_2738).
2-Oxoglutarate <=> Succinyl-CoA. 2-Oxoglutarate + CoA + NAD+ <=> Succinyl-CoA + CO2 + NADH + H+ (R08549, EC 1.2.1.105). Catalysed by 2-oxoglutarate dehydrogenase E1 component: sucA (I597_0328); dihydrolipoyl dehydrogenase: lpd3, lpdC; 2-oxoglutarate dehydrogenase E2 component (dihydrolipoamide succinyltransferase): sucB (I597_0327), aceF (I597_1119), odhB (I597_2728).
L-Glutamate <=> 2-Oxoglutarate. 2 L-Glutamate + NADP+ <=> L-Glutamine + 2-Oxoglutarate + NADPH + H+ (R00114, EC 1.4.1.13). Catalysed by glutamate synthase (NADPH) large chain: gltB_1 (I597_1581); glutamate synthase (NADPH) small chain: gltB_2 (I597_1582).
N-Acetyl-L-glutamate <=> N-Acetyl-L-glutamate 5-phosphate. ATP + N-Acetyl-L-glutamate <=> ADP + N-Acetyl-L-glutamate 5-phosphate (R02649, EC 2.7.2.8). Catalysed by acetylglutamate kinase: argB (I597_1161).
Links L-2,4-Diaminobutanoate and 1,3-Diaminopropane. L-2,4-Diaminobutanoate <=> 1,3-Diaminopropane + CO2 (R07650, EC 4.1.1.86). Catalysed by L-2,4-diaminobutyrate decarboxylase: ddc (I597_0451).
Uroporphyrinogen I <=> Coproporphyrinogen I. Uroporphyrinogen I <=> Coproporphyrinogen I + 4 CO2 (R04972, EC 4.1.1.37). Catalysed by uroporphyrinogen decarboxylase: hemE.
Protoporphyrin <=> Magnesium protoporphyrin. ATP + Protoporphyrin + Magnesium cation + H2O <=> ADP + Orthophosphate + Magnesium protoporphyrin + 2 H+ (R03877, EC 6.6.1.1). Catalysed by magnesium chelatase subunit I: I597_2021.
Heme <=> Heme O. Heme + H2O + trans,trans-Farnesyl diphosphate <=> Heme O + Diphosphate (R07411, EC 2.5.1.141). Catalysed by heme o synthase: ctaB1 (I597_1069).
Heme O <=> Heme A. Heme O + H2O + 2 Acceptor <=> Heme A + 2 Reduced acceptor (R07412, EC 1.17.99.9). Catalysed by heme a synthase: ctaA (I597_1663).
3-Phospho-D-glycerate <=> 3-Phospho-D-glyceroyl phosphate. ATP + 3-Phospho-D-glycerate <=> ADP + 3-Phospho-D-glyceroyl phosphate (R01512, EC 2.7.2.3). Catalysed by phosphoglycerate kinase: pgk (I597_0632).
3-Phospho-D-glycerate <=> 3-Phosphonooxypyruvate. 3-Phospho-D-glycerate + NAD+ <=> 3-Phosphonooxypyruvate + NADH + H+ (R01513, EC 1.1.1.95). Catalysed by D-3-phosphoglycerate dehydrogenase / 2-oxoglutarate reductase: serA_1 (I597_0456), serA_2 (I597_2318).
L-Serine <=> Pyruvate. L-Serine <=> Pyruvate + Ammonia (R00220, EC 4.3.1.17, 4.3.1.19). Catalysed by L-serine dehydratase: tdcG (I597_1176); threonine dehydratase: tdcB (I597_2650).
O-Phospho-L-serine <=> 3-Phosphonooxypyruvate. O-Phospho-L-serine + 2-Oxoglutarate <=> 3-Phosphonooxypyruvate + L-Glutamate (R04173, EC 2.6.1.52). Catalysed by phosphoserine aminotransferase: serC (I597_2317).
L-Serine <=> L-Cysteine. L-Serine + Hydrogen sulfide <=> L-Cysteine + H2O (R00891, EC 4.2.1.22). Catalysed by cystathionine beta-synthase: cbs_1 (I597_1696), cbs_2 (I597_1749).
L-Serine <=> L-Cystathionine. L-Serine + L-Homocysteine <=> L-Cystathionine + H2O (R01290, EC 4.2.1.22). Catalysed by cystathionine beta-synthase: cbs_1, cbs_2.
L-Cystathionine <=> L-Homocysteine. L-Cystathionine + H2O <=> L-Homocysteine + Ammonia + Pyruvate (R01286, EC 4.4.1.13). Catalysed by cysteine-S-conjugate beta-lyase: metC (I597_0756), mccB_1 (I597_2352).
L-Homocysteine <=> L-Methionine. 5-Methyltetrahydrofolate + L-Homocysteine <=> Tetrahydrofolate + L-Methionine (R00946, EC 2.1.1.13). Catalysed by 5-methyltetrahydrofolate--homocysteine methyltransferase: metH_1 (I597_0215), metH_2 (I597_0216).
2-(2'-Methylthio)ethylmalic acid <=> 3-(2'-Methylthio)ethylmalic acid (R08620, EC 4.2.1.170). Catalysed by 3-isopropylmalate/(R)-2-methylmalate dehydratase large subunit: leuC.
2-Oxo-5-methylthiopentanoic acid <=> Homomethionine. 2-Oxo-5-methylthiopentanoic acid + L-Amino acid <=> Homomethionine + 2-Oxo acid (R08622, EC 2.6.1.-). Catalysed by branched-chain amino acid aminotransferase: ilvE, ilvK, dat.
D-Glycerate <=> 2-Phospho-D-glycerate. D-Glycerate + ATP <=> 2-Phospho-D-glycerate + ADP (R08572, EC 2.7.1.165). Catalysed by glycerate 2-kinase: glxK (I597_1869).
2-Phospho-D-glycerate <=> Phosphoenolpyruvate. 2-Phospho-D-glycerate <=> Phosphoenolpyruvate + H2O (R00658, EC 4.2.1.11). Catalysed by enolase 1/2/3: eno (I597_1292).
2-Phospho-D-glycerate <=> 3-Phospho-D-glycerate (R01518, EC 5.4.2.12). Catalysed by 2,3-bisphosphoglycerate-independent phosphoglycerate mutase: gpmI (I597_0192).
Ammonia <=> L-Glutamine. L-Glutamine + H2O <=> L-Glutamate + Ammonia (R00256, EC 3.5.1.2, 6.3.5.5). Catalysed by glutaminase: glsA (I597_0182); carbamoyl-phosphate synthase large subunit: carB; carbamoyl-phosphate synthase small subunit: carA.
L-Proline <=> (S)-1-Pyrroline-5-carboxylate. L-Proline + NAD+ <=> (S)-1-Pyrroline-5-carboxylate + NADH + H+ (R01248, EC 1.5.1.2). Catalysed by pyrroline-5-carboxylate reductase: proC (I597_1158).
L-Proline <=> (S)-1-Pyrroline-5-carboxylate. L-Proline + NADP+ <=> (S)-1-Pyrroline-5-carboxylate + NADPH + H+ (R01251, EC 1.5.1.2). Catalysed by pyrroline-5-carboxylate reductase: proC.
L-Proline <=> (S)-1-Pyrroline-5-carboxylate. L-Proline + Quinone <=> (S)-1-Pyrroline-5-carboxylate + Hydroquinone (R01253, EC 1.5.5.2). Catalysed by proline dehydrogenase: fadM (I597_1745).
ATP + Glycerol <=> ADP + sn-Glycerol 3-phosphate (R00847, EC 2.7.1.30). Catalysed by glycerol kinase: glpK (I597_1181).
Links D-Glyceraldehyde and D-Glycerate. D-Glyceraldehyde + NAD+ + H2O <=> D-Glycerate + NADH + H+ (R01752, EC 1.2.1.3). Catalysed by aldehyde dehydrogenase (NAD+): alkH.
CDP-diacylglycerol <=> Phosphatidylserine. CDP-diacylglycerol + L-Serine <=> CMP + Phosphatidylserine (R01800, EC 2.7.8.8). Catalysed by CDP-diacylglycerol---serine O-phosphatidyltransferase: I597_1552.
Phosphatidylserine <=> Phosphatidylethanolamine. Phosphatidylserine <=> Phosphatidylethanolamine + CO2 (R02055, EC 4.1.1.65). Catalysed by phosphatidylserine decarboxylase: I597_2877.
Phosphatidate <=> CDP-diacylglycerol. CTP + Phosphatidate <=> Diphosphate + CDP-diacylglycerol (R01799, EC 2.7.7.41). Catalysed by phosphatidate cytidylyltransferase: cdsA (I597_2878).
Phosphatidate <=> 1-Acyl-sn-glycerol 3-phosphate. Phosphatidate + CoA <=> 1-Acyl-sn-glycerol 3-phosphate + Acyl-CoA (R02241, EC 2.3.1.51). Catalysed by 1-acyl-sn-glycerol-3-phosphate acyltransferase: plsC (I597_0550).
1,2-Diacyl-sn-glycerol <=> Phosphatidate. ATP + 1,2-Diacyl-sn-glycerol <=> ADP + Phosphatidate (R02240, EC 2.7.1.107). Catalysed by diacylglycerol kinase (ATP): dgkA (I597_2566).
ADP <=> ATP. ATP + NDP <=> ADP + Nucleoside triphosphate (R00331, EC 2.7.4.6). Catalysed by nucleoside-diphosphate kinase: ndk (I597_1557).
L-Ornithine <=> L-Glutamate 5-semialdehyde. L-Ornithine + 2-Oxoglutarate <=> L-Glutamate 5-semialdehyde + L-Glutamate (R00667, EC 2.6.1.13). Catalysed by ornithine--oxo-acid transaminase: rocD2 (I597_1617).
N-Acetyl-L-glutamate 5-semialdehyde <=> N-Acetyl-L-glutamate 5-phosphate. N-Acetyl-L-glutamate 5-semialdehyde + Orthophosphate + NADP+ <=> N-Acetyl-L-glutamate 5-phosphate + NADPH + H+ (R03443, EC 1.2.1.38). Catalysed by N-acetyl-gamma-glutamyl-phosphate reductase: argC (I597_1157).
sn-Glycerol 3-phosphate <=> Glycerone phosphate. sn-Glycerol 3-phosphate + NAD+ <=> Glycerone phosphate + NADH + H+ (R00842, EC 1.1.1.94). Catalysed by glycerol-3-phosphate dehydrogenase (NAD(P)+): gpsA (I597_0772).
sn-Glycerol 3-phosphate <=> Glycerone phosphate. sn-Glycerol 3-phosphate + NADP+ <=> Glycerone phosphate + NADPH + H+ (R00844, EC 1.1.1.94). Catalysed by glycerol-3-phosphate dehydrogenase (NAD(P)+): gpsA.
D-Ribulose 5-phosphate <=> D-Xylulose 5-phosphate (R01529, EC 5.1.3.1). Catalysed by ribulose-phosphate 3-epimerase: rpe (I597_1367).
2-Polyprenyl-6-methoxy-1,4-benzoquinone <=> 2-Polyprenyl-3-methyl-6-methoxy-1,4-benzoquinone. 2-Polyprenyl-6-methoxy-1,4-benzoquinone + S-Adenosyl-L-methionine <=> 2-Polyprenyl-3-methyl-6-methoxy-1,4-benzoquinone + S-Adenosyl-L-homocysteine (R08774). Catalysed by demethylmenaquinone methyltransferase / 2-methoxy-6-polyprenyl-1,4-benzoquinol methylase: ubiE.
D-Fructose 6-phosphate <=> D-Fructose 1,6-bisphosphate. ATP + D-Fructose 6-phosphate <=> ADP + D-Fructose 1,6-bisphosphate (R00756, EC 2.7.1.11). Catalysed by 6-phosphofructokinase 1: pfkA (I597_2253).
D-Fructose 1,6-bisphosphate <=> Glycerone phosphate + D-Glyceraldehyde 3-phosphate (R01068, EC 4.1.2.13). Catalysed by fructose-bisphosphate aldolase, class II: fbaA (I597_2809).
D-Glyceraldehyde 3-phosphate <=> Glycerone phosphate (R01015, EC 5.3.1.1). Catalysed by triosephosphate isomerase (TIM): tpiA (I597_1545).
D-Glyceraldehyde 3-phosphate <=> 3-Phospho-D-glyceroyl phosphate. D-Glyceraldehyde 3-phosphate + Orthophosphate + NAD+ <=> 3-Phospho-D-glyceroyl phosphate + NADH + H+ (R01061, EC 1.2.1.12). Catalysed by glyceraldehyde 3-phosphate dehydrogenase (phosphorylating): gapA (I597_2252), gap (I597_2526), gap1 (I597_2884).
D-Glyceraldehyde 3-phosphate + D-Fructose 6-phosphate <=> D-Erythrose 4-phosphate + D-Xylulose 5-phosphate. D-Fructose 6-phosphate + D-Glyceraldehyde 3-phosphate <=> D-Erythrose 4-phosphate + D-Xylulose 5-phosphate (R01067, EC 2.2.1.1). Catalysed by transketolase: dxs_2 (I597_1420), tktA (I597_1421).
D-Glyceraldehyde 3-phosphate + Sedoheptulose 7-phosphate <=> D-Xylulose 5-phosphate + D-Ribose 5-phosphate. Sedoheptulose 7-phosphate + D-Glyceraldehyde 3-phosphate <=> D-Ribose 5-phosphate + D-Xylulose 5-phosphate (R01641, EC 2.2.1.1). Catalysed by transketolase: dxs_2, tktA.
D-Ribose 5-phosphate <=> 5-Phospho-alpha-D-ribose 1-diphosphate. ATP + D-Ribose 5-phosphate <=> AMP + 5-Phospho-alpha-D-ribose 1-diphosphate (R01049, EC 2.7.6.1). Catalysed by ribose-phosphate pyrophosphokinase: prs (I597_0470).
D-Ribose 5-phosphate <=> D-Ribulose 5-phosphate (R01056, EC 5.3.1.6). Catalysed by ribose 5-phosphate isomerase B: ywlF (I597_0611).
D-Glyceraldehyde 3-phosphate + Sedoheptulose 7-phosphate <=> D-Erythrose 4-phosphate + D-Fructose 6-phosphate. Sedoheptulose 7-phosphate + D-Glyceraldehyde 3-phosphate <=> D-Erythrose 4-phosphate + D-Fructose 6-phosphate (R08575, EC 2.2.1.2). Catalysed by transaldolase: tal (I597_2341).
D-Fructose 6-phosphate <=> D-Fructose 1,6-bisphosphate. D-Fructose 1,6-bisphosphate + H2O <=> D-Fructose 6-phosphate + Orthophosphate (R00762, EC 3.1.3.11). Catalysed by fructose-1,6-bisphosphatase I: fbp (I597_0443).
2-Oxoadipate <=> Glutaryl-CoA. 2-Oxoadipate + CoA + NAD+ <=> Glutaryl-CoA + CO2 + NADH + H+ (R01933, EC 1.2.1.-). Catalysed by dihydrolipoyl dehydrogenase: lpd3, lpdC; 2-oxoglutarate dehydrogenase E2 component (dihydrolipoamide succinyltransferase): sucB, aceF, odhB.
Glutaryl-CoA <=> Crotonoyl-CoA. Glutaryl-CoA + Electron-transferring flavoprotein <=> Crotonoyl-CoA + Reduced electron-transferring flavoprotein + CO2 (R02488, EC 1.3.8.6). Catalysed by glutaryl-CoA dehydrogenase: acd (I597_0316).
Indole <=> L-Tryptophan. L-Serine + Indole <=> L-Tryptophan + H2O (R00674, EC 4.2.1.20). Catalysed by tryptophan synthase alpha chain: trpA; tryptophan synthase beta chain: trpB.
L-Arginine <=> Agmatine. L-Arginine <=> Agmatine + CO2 (R00566, EC 4.1.1.19). Catalysed by arginine decarboxylase: speA (I597_2167).
N1-(3-Aminopropyl)agmatine <=> Spermidine. N1-(3-Aminopropyl)agmatine + H2O <=> Spermidine + Urea (R10347, EC 3.5.3.24). Catalysed by N1-aminopropylagmatine ureohydrolase: I597_2168.
Prephenate <=> 3-(4-Hydroxyphenyl)pyruvate. Prephenate + NAD+ <=> 3-(4-Hydroxyphenyl)pyruvate + CO2 + NADH + H+ (R01728, EC 1.3.1.12). Catalysed by prephenate dehydrogenase: I597_2830.
Isocitrate <=> Oxalosuccinate. Isocitrate + NADP+ <=> Oxalosuccinate + NADPH + H+ (R01899, EC 1.1.1.42). Catalysed by isocitrate dehydrogenase: icd2 (I597_1627).
Oxalosuccinate <=> 2-Oxoglutarate. Oxalosuccinate <=> 2-Oxoglutarate + CO2 (R00268, EC 1.1.1.42). Catalysed by isocitrate dehydrogenase: icd2.
(S)-Malate <=> Oxaloacetate. (S)-Malate + Quinone <=> Oxaloacetate + Hydroquinone (R00361, EC 1.1.5.4). Catalysed by malate dehydrogenase (quinone): mqo1 (I597_2131).
(S)-Malate <=> Fumarate. (S)-Malate <=> Fumarate + H2O (R01082, EC 4.2.1.2). Catalysed by fumarate hydratase, class II: fumC (I597_1803).
D-Glucose 1-phosphate <=> alpha-D-Glucose 6-phosphate (R00959, EC 5.4.2.2). Catalysed by phosphoglucomutase: pgcA (I597_2419).
alpha-D-Glucose 6-phosphate <=> beta-D-Glucose 6-phosphate (R02739, EC 5.3.1.9). Catalysed by glucose-6-phosphate isomerase: pgi (I597_0347).
beta-D-Glucose 6-phosphate <=> D-Glucono-1,5-lactone 6-phosphate. beta-D-Glucose 6-phosphate + NADP+ <=> D-Glucono-1,5-lactone 6-phosphate + NADPH + H+ (R02736, EC 1.1.1.363, 1.1.1.49). Catalysed by glucose-6-phosphate 1-dehydrogenase: zwf (I597_1648).
D-Glucono-1,5-lactone 6-phosphate <=> 6-Phospho-D-gluconate. D-Glucono-1,5-lactone 6-phosphate + H2O <=> 6-Phospho-D-gluconate (R02035, EC 3.1.1.31). Catalysed by 6-phosphogluconolactonase: pgl (I597_1649).
6-Phospho-D-gluconate <=> D-Ribulose 5-phosphate. 6-Phospho-D-gluconate + NADP+ <=> D-Ribulose 5-phosphate + CO2 + NADPH + H+ (R01528, EC 1.1.1.44). Catalysed by 6-phosphogluconate dehydrogenase: gndA (I597_1647).
6-Phospho-D-gluconate <=> D-Ribulose 5-phosphate. 6-Phospho-D-gluconate + NAD+ <=> D-Ribulose 5-phosphate + CO2 + NADH + H+ (R10221, EC 1.1.1.343). Catalysed by 6-phosphogluconate dehydrogenase: gndA.
beta-D-Glucose 6-phosphate <=> D-Glucono-1,5-lactone 6-phosphate. beta-D-Glucose 6-phosphate + NAD+ <=> D-Glucono-1,5-lactone 6-phosphate + NADH + H+ (R10907, EC 1.1.1.363). Catalysed by glucose-6-phosphate 1-dehydrogenase: zwf.
alpha-D-Glucose 6-phosphate <=> beta-D-Fructose 6-phosphate (R02740, EC 5.3.1.9). Catalysed by glucose-6-phosphate isomerase: pgi.
alpha-D-Glucose 6-phosphate <=> D-Fructose 6-phosphate (R13199, EC 5.3.1.9). Catalysed by glucose-6-phosphate isomerase: pgi.
D-Glucose 1-phosphate <=> D-Glucose 6-phosphate (R08639, EC 5.4.2.2). Catalysed by phosphoglucomutase: pgcA.
D-Gluconic acid <=> 6-Phospho-D-gluconate. ATP + D-Gluconic acid <=> ADP + 6-Phospho-D-gluconate (R01737, EC 2.7.1.12). Catalysed by gluconokinase: gntK (I597_1908).
D-Glucose 6-phosphate <=> D-Fructose 6-phosphate (R00771, EC 5.3.1.9). Catalysed by glucose-6-phosphate isomerase: pgi.
Starch <=> Maltose + Dextrin. Starch <=> Dextrin + Maltose (R02112, EC 3.2.1.1). Catalysed by alpha-amylase: malS (I597_1637).
Maltodextrin <=> Maltose. Maltodextrin + H2O <=> Maltose (R11262, EC 3.2.1.1). Catalysed by alpha-amylase: malS.
alpha,alpha-Trehalose <=> D-Glucose. alpha,alpha-Trehalose + H2O <=> 2 D-Glucose (R00010, EC 3.2.1.28). Catalysed by alpha,alpha-trehalase: treF (I597_1056).
Succinate <=> Succinyl-CoA. ATP + Succinate + CoA <=> ADP + Orthophosphate + Succinyl-CoA (R00405, EC 6.2.1.5). Catalysed by succinyl-CoA synthetase alpha subunit: sucD (I597_1986); succinyl-CoA synthetase beta subunit: sucC (I597_1540).
Succinate <=> Fumarate. Quinone + Succinate <=> Hydroquinone + Fumarate (R02164, EC 1.3.5.1). Catalysed by succinate dehydrogenase flavoprotein subunit: frdA (I597_1003); succinate dehydrogenase iron-sulfur subunit: frdB (I597_1004); succinate dehydrogenase cytochrome b subunit: I597_1002.
L-Threonine <=> Glycine. L-Threonine <=> Glycine + Acetaldehyde (R00751, EC 4.1.2.48). Catalysed by threonine aldolase: ltaA (I597_1692).
L-Threonine <=> 2-Oxobutanoate. L-Threonine <=> 2-Oxobutanoate + Ammonia (R00996, EC 4.3.1.19). Catalysed by threonine dehydratase: tdcB.
Links Echinenone and 3'-Hydroxyechinenone. Echinenone + 2 Reduced ferredoxin + H+ + Oxygen <=> 3'-Hydroxyechinenone + 2 Oxidized ferredoxin + H2O (R07561, EC 1.14.15.24). Catalysed by beta-carotene 3-hydroxylase: I597_1408.
Links 3'-Hydroxyechinenone and Adonixanthin. 3'-Hydroxyechinenone + 2 Reduced ferredoxin + H+ + Oxygen <=> Adonixanthin + 2 Oxidized ferredoxin + H2O (R07569, EC 1.14.15.24). Catalysed by beta-carotene 3-hydroxylase: I597_1408.
Echinenone <=> 3-Hydroxyechinenone. Echinenone + 2 Reduced ferredoxin + H+ + Oxygen <=> 3-Hydroxyechinenone + 2 Oxidized ferredoxin + H2O (R07562, EC 1.14.15.24). Catalysed by beta-carotene 3-hydroxylase: I597_1408.
3-Hydroxyechinenone <=> Adonixanthin. 3-Hydroxyechinenone + 2 Reduced ferredoxin + H+ + Oxygen <=> Adonixanthin + 2 Oxidized ferredoxin + H2O (R07570, EC 1.14.15.24). Catalysed by beta-carotene 3-hydroxylase: I597_1408.
Fe-coproporphyrin III <=> Coproporphyrin III. Fe-coproporphyrin III + 2 H+ <=> Coproporphyrin III + Fe2+ (R11329, EC 4.99.1.9). Catalysed by protoporphyrin/coproporphyrin ferrochelatase: hemH.
Aminofructose 6-phosphate <=> Iminoerythrose 4-phosphate. Aminofructose 6-phosphate + D-Ribose 5-phosphate <=> Iminoerythrose 4-phosphate + Sedoheptulose 7-phosphate (R06590, EC 2.2.1.1). Catalysed by transketolase: dxs_2, tktA.
AMP <=> ADP. ATP + AMP <=> 2 ADP (R00127, EC 2.7.4.3). Catalysed by adenylate kinase: adk (I597_1220).
IMP <=> 1-(5'-Phosphoribosyl)-5-formamido-4-imidazolecarboxamide. IMP + H2O <=> 1-(5'-Phosphoribosyl)-5-formamido-4-imidazolecarboxamide (R01127, EC 3.5.4.10). Catalysed by phosphoribosylaminoimidazolecarboxamide formyltransferase / IMP cyclohydrolase: purH (I597_0045).
IMP <=> Xanthosine 5'-phosphate. IMP + NAD+ + H2O <=> Xanthosine 5'-phosphate + NADH + H+ (R01130, EC 1.1.1.205). Catalysed by IMP dehydrogenase: guaB (I597_1683).
Xanthosine 5'-phosphate <=> Xanthosine. Xanthosine 5'-phosphate + H2O <=> Xanthosine + Orthophosphate (R02719, EC 3.1.3.5). Catalysed by 5'-nucleotidase: yfkN_2 (I597_2753); 5'/3'-nucleotidase: surE (I597_0086).
Xanthosine <=> Xanthine. Xanthosine + Orthophosphate <=> Xanthine + alpha-D-Ribose 1-phosphate (R02297, EC 2.4.2.1). Catalysed by purine-nucleoside phosphorylase: punA (I597_0116).
L-Asparagine <=> L-Aspartate. L-Asparagine + H2O <=> L-Aspartate + Ammonia (R00485, EC 3.5.1.1). Catalysed by L-asparaginase: ansA (I597_2901); L-asparaginase / beta-aspartyl-peptidase: iaaA (I597_0734).
Sulfate <=> Adenylyl sulfate. ATP + Sulfate <=> Diphosphate + Adenylyl sulfate (R00529, EC 2.7.7.4). Catalysed by sulfate adenylyltransferase subunit 1: cysNC (I597_1733); sulfate adenylyltransferase subunit 2: cysD (I597_1732).
L-Asparagine <=> L-Aspartate. ATP + L-Aspartate + L-Glutamine + H2O <=> AMP + Diphosphate + L-Asparagine + L-Glutamate (R00578, EC 6.3.5.4). Catalysed by asparagine synthase (glutamine-hydrolysing): asnB (I597_2856).
N-Acetylornithine <=> L-Ornithine. N-Acetylornithine + H2O <=> Acetate + L-Ornithine (R00669, EC 3.5.1.16). Catalysed by acetylornithine deacetylase: dapE_2 (I597_1162).
Ethanol <=> Acetaldehyde. Ethanol + NADP+ <=> Acetaldehyde + NADPH + H+ (R00746, EC 1.1.1.2). Catalysed by alcohol dehydrogenase (NADP+): yahK (I597_2126).
5-Phosphoribosylamine <=> 5-Phospho-alpha-D-ribose 1-diphosphate. 5-Phosphoribosylamine + Diphosphate + L-Glutamate <=> L-Glutamine + 5-Phospho-alpha-D-ribose 1-diphosphate + H2O (R01072, EC 2.4.2.14). Catalysed by amidophosphoribosyltransferase: purF (I597_0585).
L-Leucine <=> 4-Methyl-2-oxopentanoate. L-Leucine + 2-Oxoglutarate <=> 4-Methyl-2-oxopentanoate + L-Glutamate (R01090, EC 2.6.1.42). Catalysed by branched-chain amino acid aminotransferase: ilvE, ilvK, dat.
beta-D-Glucose <=> beta-D-Glucose 6-phosphate. Polyphosphate + beta-D-Glucose <=> Polyphosphate + beta-D-Glucose 6-phosphate (R02187, EC 2.7.1.63). Catalysed by polyphosphate glucokinase: ppgK (I597_2307).
alpha-D-Glucose <=> alpha-D-Glucose 6-phosphate. Polyphosphate + alpha-D-Glucose <=> Polyphosphate + alpha-D-Glucose 6-phosphate (R02189, EC 2.7.1.63). Catalysed by polyphosphate glucokinase: ppgK.
N-Acetylornithine <=> N-Acetyl-L-glutamate 5-semialdehyde. N-Acetylornithine + 2-Oxoglutarate <=> N-Acetyl-L-glutamate 5-semialdehyde + L-Glutamate (R02283, EC 2.6.1.11). Catalysed by acetylornithine/N-succinyldiaminopimelate aminotransferase: argD_1 (I597_1159), argD_2 (I597_2378).
(S)-3-Hydroxybutanoyl-CoA <=> Crotonoyl-CoA. (S)-3-Hydroxybutanoyl-CoA <=> Crotonoyl-CoA + H2O (R03026, EC 4.2.1.150). Catalysed by short-chain-enoyl-CoA hydratase: echA8_1 (I597_0511).
5-Phosphoribosylamine <=> 5'-Phosphoribosylglycinamide. ATP + 5-Phosphoribosylamine + Glycine <=> ADP + Orthophosphate + 5'-Phosphoribosylglycinamide (R04144, EC 6.3.4.13). Catalysed by phosphoribosylamine---glycine ligase: purD (I597_0655).
5'-Phosphoribosylglycinamide <=> 5'-Phosphoribosyl-N-formylglycinamide. 10-Formyltetrahydrofolate + 5'-Phosphoribosylglycinamide <=> Tetrahydrofolate + 5'-Phosphoribosyl-N-formylglycinamide (R04325, EC 2.1.2.2). Catalysed by phosphoribosylglycinamide formyltransferase 1: purN (I597_0577).
5'-Phosphoribosyl-N-formylglycinamide <=> 2-(Formamido)-N1-(5'-phosphoribosyl)acetamidine. ATP + 5'-Phosphoribosyl-N-formylglycinamide + L-Glutamine + H2O <=> ADP + Orthophosphate + 2-(Formamido)-N1-(5'-phosphoribosyl)acetamidine + L-Glutamate (R04463, EC 6.3.5.3). Catalysed by phosphoribosylformylglycinamidine synthase: purL (I597_2102).
2-(Formamido)-N1-(5'-phosphoribosyl)acetamidine <=> Aminoimidazole ribotide. ATP + 2-(Formamido)-N1-(5'-phosphoribosyl)acetamidine <=> ADP + Orthophosphate + Aminoimidazole ribotide (R04208, EC 6.3.3.1). Catalysed by phosphoribosylformylglycinamidine cyclo-ligase: purM (I597_2479).
Aminoimidazole ribotide <=> 5-Carboxyamino-1-(5-phospho-D-ribosyl)imidazole. ATP + Aminoimidazole ribotide + HCO3- <=> ADP + Orthophosphate + 5-Carboxyamino-1-(5-phospho-D-ribosyl)imidazole (R07404, EC 6.3.4.18). Catalysed by 5-(carboxyamino)imidazole ribonucleotide synthase: purK (I597_1219).
5-Carboxyamino-1-(5-phospho-D-ribosyl)imidazole <=> 1-(5-Phospho-D-ribosyl)-5-amino-4-imidazolecarboxylate (R07405, EC 5.4.99.18). Catalysed by 5-(carboxyamino)imidazole ribonucleotide mutase: purE (I597_1218).
1-(5-Phospho-D-ribosyl)-5-amino-4-imidazolecarboxylate <=> 1-(5'-Phosphoribosyl)-5-amino-4-(N-succinocarboxamide)-imidazole. ATP + 1-(5-Phospho-D-ribosyl)-5-amino-4-imidazolecarboxylate + L-Aspartate <=> ADP + Orthophosphate + 1-(5'-Phosphoribosyl)-5-amino-4-(N-succinocarboxamide)-imidazole (R04591, EC 6.3.2.6). Catalysed by phosphoribosylaminoimidazole-succinocarboxamide synthase: purC (I597_2672).
1-(5'-Phosphoribosyl)-5-amino-4-(N-succinocarboxamide)-imidazole <=> 1-(5'-Phosphoribosyl)-5-amino-4-imidazolecarboxamide. 1-(5'-Phosphoribosyl)-5-amino-4-(N-succinocarboxamide)-imidazole <=> Fumarate + 1-(5'-Phosphoribosyl)-5-amino-4-imidazolecarboxamide (R04559, EC 4.3.2.2). Catalysed by adenylosuccinate lyase: purB (I597_1910).
1-(5'-Phosphoribosyl)-5-amino-4-imidazolecarboxamide <=> 1-(5'-Phosphoribosyl)-5-formamido-4-imidazolecarboxamide. 10-Formyltetrahydrofolate + 1-(5'-Phosphoribosyl)-5-amino-4-imidazolecarboxamide <=> Tetrahydrofolate + 1-(5'-Phosphoribosyl)-5-formamido-4-imidazolecarboxamide (R04560, EC 2.1.2.3). Catalysed by phosphoribosylaminoimidazolecarboxamide formyltransferase / IMP cyclohydrolase: purH.
5'-Phosphoribosylglycinamide <=> 5'-Phosphoribosyl-N-formylglycinamide. Formate + ATP + 5'-Phosphoribosylglycinamide <=> ADP + Orthophosphate + 5'-Phosphoribosyl-N-formylglycinamide (R06974, EC 6.3.1.21). Catalysed by phosphoribosylglycinamide formyltransferase 2: purT (I597_1298).
2-Octaprenyl-6-methoxy-1,4-benzoquinone <=> 2-Octaprenyl-3-methyl-6-methoxy-1,4-benzoquinone. 2-Octaprenyl-6-methoxy-1,4-benzoquinone + S-Adenosyl-L-methionine <=> 2-Octaprenyl-3-methyl-6-methoxy-1,4-benzoquinone + S-Adenosyl-L-homocysteine (R04990). Catalysed by demethylmenaquinone methyltransferase / 2-methoxy-6-polyprenyl-1,4-benzoquinol methylase: ubiE.
UDP-glucose <=> Amylose. UDP-glucose + Amylose <=> UDP + Amylose (R00292, EC 2.4.1.11). Catalysed by glycogen synthase: I597_1529.
D-Fructose <=> D-Fructose 6-phosphate. ATP + D-Fructose <=> ADP + D-Fructose 6-phosphate (R00760, EC 2.7.1.4). Catalysed by fructokinase: kdgK_2 (I597_0919), kdgK_3 (I597_1057).
Sucrose <=> D-Fructose. Sucrose + H2O <=> D-Fructose + D-Glucose (R00801, EC 3.2.1.20). Catalysed by alpha-glucosidase: yicI (I597_2624).
(S)-3-Methyl-2-oxopentanoic acid + Enzyme N6-(lipoyl)lysine <=> [Dihydrolipoyllysine-residue (2-methylpropanoyl)transferase] S-(2-methylbutanoyl)dihydrolipoyllysine + CO2 (R04225, EC 1.2.4.4). Catalysed by 2-oxoisovalerate dehydrogenase E1 component: bfmBAB_2 (I597_1121), bfmBAB_3 (I597_1939).
Prephytoene diphosphate <=> all-trans-Phytoene + Diphosphate (R07270, EC 2.5.1.32). Catalysed by 15-cis-phytoene synthase: crtB.
Enzyme N6-(dihydrolipoyl)lysine + NAD+ <=> Enzyme N6-(lipoyl)lysine + NADH + H+ (R07618, EC 1.8.1.4). Catalysed by dihydrolipoyl dehydrogenase: lpd3, lpdC.

Other genes on the map
I597_1250: FG-GAP repeat protein [K21162]

Name of this pathway: Biosynthesis of secondary metabolites - Dokdonia donghaensis
KEGG pathway ddo01110

Modules complete in this genome
Lysine biosynthesis, DAP aminotransferase pathway, aspartate => lysine (M00527)
Valine/isoleucine biosynthesis, pyruvate => valine / 2-oxobutanoate => isoleucine (M00019)
Tryptophan biosynthesis, chorismate => tryptophan (M00023)
C10-C20 isoprenoid biosynthesis, bacteria (M00364)
Histidine biosynthesis, PRPP => histidine (M00026)
Glyoxylate cycle (M00012)
Threonine biosynthesis, aspartate => homoserine => threonine (M00018)
Heme biosynthesis, plants and bacteria, glutamate => heme (M00121)
Lycopene biosynthesis, geranylgeranyl-PP => lycopene (M00097)
Leucine biosynthesis, 2-oxoisovalerate => 2-oxoisocaproate (M00432)
dTDP-L-Rha biosynthesis, Glc-1P => dTDP-L-Rha (M00793)
Zeaxanthin biosynthesis, lycopene => beta-carotene => zeaxanthin (M01045)

Related pathways
Glycolysis / Gluconeogenesis; Citrate cycle (TCA cycle); Pentose phosphate pathway; Ascorbate and aldarate metabolism; Ubiquinone and other terpenoid-quinone biosynthesis; Arginine biosynthesis; Purine metabolism; Alanine, aspartate and glutamate metabolism; Glycine, serine and threonine metabolism; Monobactam biosynthesis; Cysteine and methionine metabolism; Valine, leucine and isoleucine degradation; Valine, leucine and isoleucine biosynthesis; Lysine biosynthesis; Histidine metabolism; Tryptophan metabolism; Phenylalanine, tyrosine and tryptophan biosynthesis; Novobiocin biosynthesis; Cyanoamino acid metabolism; Starch and sucrose metabolism; Streptomycin biosynthesis; Polyketide sugar unit biosynthesis; Acarbose and validamycin biosynthesis; Glycerophospholipid metabolism; alpha-Linolenic acid metabolism; Glyoxylate and dicarboxylate metabolism; Butanoate metabolism; Riboflavin metabolism; Pantothenate and CoA biosynthesis; Porphyrin metabolism; Terpenoid backbone biosynthesis; Carotenoid biosynthesis
